GDP-glucose biosynthesis in an organism or community that the file does not name
Subsystem of C_symbiosum (DriesClose/Validation-PaRMMoSaHN), a genome-scale metabolic model of an organism or community that the file does not name. It holds 8 reactions and 3 genes.

1. ATP:D-glucose 6-phosphotransferase, EC 2.7.1.1, 2.7.1.2
   D-Glucose + ATP → H+ + ADP + D-glucose-6-phosphate  (cytosol)
   Genes: NOEMGP_13210
   KEGG R00299; MetaNetX MNXR100612

2. alpha-D-Glucose 1-phosphate 1,6-phosphomutase, EC 5.4.2.2, 2.7.5.1
   Glucose-1-phosphate ⇌ D-glucose-6-phosphate  (cytosol)
   Genes: NOEMGP_11010
   KEGG R08639; MetaNetX MNXR102548

3. D-Ribose 1,5-phosphomutase, EC 5.4.2.7, 2.7.5.6
   Ribose 1-phosphate ⇌ ribose-5-phosphate  (cytosol)
   Genes: NOEMGP_05600 or NOEMGP_11010
   MetaNetX MNXR106810

4. ATP:beta-D-glucose 6-phosphotransferase, EC 2.7.1.1, 2.7.1.2
   ATP + beta-D-Glucose → H+ + ADP + beta-D-Glucose 6-phosphate  (cytosol)
   Genes: NOEMGP_13210
   KEGG R01600; MetaNetX MNXR107081

5. alpha-D-glucose 1,6-phosphomutase, EC 5.4.2.2, 2.7.5.1
   Glucose-1-phosphate ⇌ beta-D-Glucose 6-phosphate  (cytosol)
   Genes: NOEMGP_11010

6. alpha-D-Hexose 1-phosphate 1,6-phosphomutase, EC 5.4.2.2, 2.7.5.1
   alpha-D-Hexose 1-phosphate ⇌ alpha-D-Hexose 6-phosphate  (cytosol)
   Genes: NOEMGP_11010
   KEGG R03319; MetaNetX MNXR108091

7. D-Ribose 1,5-phosphomutase, EC 5.4.2.7, 2.7.5.6
   Ribose 1-phosphate ⇌ alpha-D-Ribose 5-phosphate  (cytosol)
   Genes: NOEMGP_05600 or NOEMGP_11010

8. ATP:alpha-D-glucose 6-phosphotransferase, EC 2.7.1.1, 2.7.1.2
   ATP + ALPHA-D-GLUCOSE → H+ + ADP + 6-O-phosphonato-alpha-D-glucopyranose  (cytosol)
   Genes: NOEMGP_13210

Genes: NOEMGP_13210, NOEMGP_11010, NOEMGP_05600